AGORA2 Helicobacter pylori B8: O-glycan degradation
Organism: Helicobacter pylori B8
4 reactions and 1 gene.
Reactions are grouped by the subsystem they have in other AGORA2 strains.

reaction | equation | compartment | EC | gene rule | PMID
GD1BS: GD1b synthase | CMP-N-acetyl-beta-neuraminate(2-) + ganglioside GM1 ⇌ CMP + GD1b + H+ | cytoplasm | - | HPB8_RS02955 | -
GD2S: GD2 synthase | N-Acetyl-D-galactosaminyl-1,4-beta-N-acetylneuraminyl-2,3-alpha-D- galactosyl-1,4-beta-D-glucosylceramide + CMP-N-acetyl-beta-neuraminate(2-) ⇌ CMP + GD2 + H+ | cytoplasm | - | HPB8_RS02955 | -
GQ1S: GQ1 synthase | CMP-N-acetyl-beta-neuraminate(2-) + GT1a ⇌ CMP + GQ1 + H+ | cytoplasm | - | HPB8_RS02955 | -
GT1BS: GT1b synthase | CMP-N-acetyl-beta-neuraminate(2-) + N-acetylneuraminosyl-D-galactosyl-N-acetyl-D-galactosaminyl-(N-acetylneuraminosyl)-D-galactosyl-D-glucosylceramide dianion ⇌ CMP + GT1b + H+ | cytoplasm | - | HPB8_RS02955 | -